Cardiolipin Biosynthesis CL(14:0/18:1(9Z)/16:0/20:2(11Z,14Z)) (SMP0200882, PW202575)

Organism: Homo sapiens
Category: Metabolic

Description
Cardiolipin (CL) is an important component of the inner mitochondrial membrane where it constitutes about 20% of the total lipid composition. It is essential for the optimal function of numerous enzymes that are involved in mitochondrial energy metabolism (Wikipedia). Cardiolipin biosynthesis occurs mainly in the mitochondria, but there also exists an alternative synthesis route for CDP-diacylglycerol that takes place in the endoplasmic reticulum. This second route may supplement this pathway. All membrane-localized enzymes are coloured dark green in the image. First, dihydroxyacetone phosphate (or glycerone phosphate) from glycolysis is used by the cytosolic enzyme glycerol-3-phosphate dehydrogenase [NAD(+)] to synthesize sn-glycerol 3-phosphate. Second, the mitochondrial outer membrane enzyme glycerol-3-phosphate acyltransferase esterifies an acyl-group to the sn-1 position of sn-glycerol 3-phosphate to form 1-acyl-sn-glycerol 3-phosphate (lysophosphatidic acid or LPA). Third, the enzyme 1-acyl-sn-glycerol-3-phosphate acyltransferase converts LPA into phosphatidic acid (PA or 1,2-diacyl-sn-glycerol 3-phosphate) by esterifying an acyl-group to the sn-2 position of the glycerol backbone. PA is then transferred to the inner mitochondrial membrane to continue cardiolipin synthesis. Fourth, magnesium-dependent phosphatidate cytidylyltransferase catalyzes the conversion of PA into CDP-diacylglycerol. Fifth, CDP-diacylglycerol--glycerol-3-phosphate 3-phosphatidyltransferase synthesizes phosphatidylglycerophosphate (PGP). Sixth, phosphatidylglycerophosphatase and protein-tyrosine phosphatase dephosphorylates PGP to form phosphatidylglycerol (PG). Last, cardiolipin synthase catalyzes the synthesis of cardiolipin by transferring a phosphatidyl group from a second CDP-diacylglycerol to PG. It requires a divalent metal cation cofactor.

Proteins
Glycerol-3-phosphate dehydrogenase [NAD(+)], cytoplasmic (GPD1, P21695); 1-Acyl-sn-glycerol-3-phosphate acyltransferase epsilon (AGPAT5, Q9NUQ2); Phosphatidate cytidylyltransferase 2 (CDS2, O95674); CDP-diacylglycerol--glycerol-3-phosphate 3-phosphatidyltransferase, mitochondrial (PGS1, Q32NB8); Phosphatidylglycerophosphatase and protein-tyrosine phosphatase 1 (PTPMT1, Q8WUK0); Cardiolipin synthase (CRLS1, Q9UJA2); Glycerol-3-phosphate acyltransferase

Genes in the diagram
GPAM

Metabolites
CDP-DG(14:0/18:1(9Z)); Coenzyme A; Cytidine monophosphate; Cytidine triphosphate; Dihydroxyacetone phosphate; Glycerol 3-phosphate; Hydrogen Ion; LysoPA(14:0/0:0); NAD; NADH; Oleoyl-CoA; PA(14:0/18:1(9Z)); PG(16:0/16:0); PGP(14:0/18:1(9Z)); Phosphate; Pyrophosphate; Tetradecanoyl-CoA ; Water

Reactions among these elements
1. Dihydroxyacetone phosphate + NADH => Glycerol 3-phosphate + NAD; catalysed by Glycerol-3-phosphate dehydrogenase [NAD(+)], cytoplasmic (GPD1)
2. CDP-DG(14:0/18:1(9Z)) + Glycerol 3-phosphate => PGP(14:0/18:1(9Z)) + Cytidine monophosphate; catalysed by CDP-diacylglycerol--glycerol-3-phosphate 3-phosphatidyltransferase, mitochondrial
3. Tetradecanoyl-CoA  + Glycerol 3-phosphate => Coenzyme A + LysoPA(14:0/0:0); catalysed by Glycerol-3-phosphate acyltransferase (GPAM), glycerol-3-phosphate acyltransferase
4. LysoPA(14:0/0:0) + Oleoyl-CoA => Coenzyme A + PA(14:0/18:1(9Z)); catalysed by 1-Acyl-sn-glycerol-3-phosphate acyltransferase epsilon

References
PMID 16678169, PMID 21173190, PMID 22409430, PMID 16460752, PMID 24549054, PMID 7772607, PMID 14702039, PMID 17974005